Monobactam biosynthesis - Alteromonas sp. RKMC-009
KEGG pathway alr00261
Organism: Alteromonas sp. RKMC-009 (Prokaryotes > Bacteria > other Gammaproteobacteria > Alteromonas)
Derived from the reference map by orthology, which does not show that the pathway is active here.
Class: Metabolism > Biosynthesis of other secondary metabolites

Reactions:
* L-Aspartate => 4-Phospho-L-aspartate. ATP + L-Aspartate <=> ADP + 4-Phospho-L-aspartate (R00480, EC 2.7.2.4). Catalysed by aspartate kinase: lysC (DS731_04190); bifunctional aspartokinase / homoserine dehydrogenase 1: thrA (DS731_15915).
* Sulfate => Adenylyl sulfate. ATP + Sulfate <=> Diphosphate + Adenylyl sulfate (R00529, EC 2.7.7.4). Catalysed by sulfate adenylyltransferase subunit 1: cysN (DS731_07630); sulfate adenylyltransferase subunit 2: cysD (DS731_07645).
* Pyruvate + L-Aspartate 4-semialdehyde => (2S,4S)-4-Hydroxy-2,3,4,5-tetrahydrodipicolinate. L-Aspartate 4-semialdehyde + Pyruvate <=> (2S,4S)-4-Hydroxy-2,3,4,5-tetrahydrodipicolinate + H2O (R10147, EC 4.3.3.7). Catalysed by 4-hydroxy-tetrahydrodipicolinate synthase: DS731_11475.
* (2S,4S)-4-Hydroxy-2,3,4,5-tetrahydrodipicolinate => 2,3,4,5-Tetrahydrodipicolinate. 2,3,4,5-Tetrahydrodipicolinate + NAD+ + H2O <=> (2S,4S)-4-Hydroxy-2,3,4,5-tetrahydrodipicolinate + NADH + H+ (R04198, EC 1.17.1.8). Catalysed by 4-hydroxy-tetrahydrodipicolinate reductase: dapB (DS731_13345).
* (2S,4S)-4-Hydroxy-2,3,4,5-tetrahydrodipicolinate => 2,3,4,5-Tetrahydrodipicolinate. 2,3,4,5-Tetrahydrodipicolinate + NADP+ + H2O <=> (2S,4S)-4-Hydroxy-2,3,4,5-tetrahydrodipicolinate + NADPH + H+ (R04199, EC 1.17.1.8). Catalysed by 4-hydroxy-tetrahydrodipicolinate reductase: dapB.

Other genes on the map:
* DS731_13600: aspartate-semialdehyde dehydrogenase [K00133; EC 1.2.1.11]
* asd (DS731_17200): aspartate-semialdehyde dehydrogenase [K00133; EC 1.2.1.11]
